Sulfur metabolism in Ralstonia pickettii 12J
Subsystem of KBase model GCF_000020205.1, a genome-scale metabolic model of Ralstonia pickettii 12J. It holds 5 reactions and 6 genes.
The model file names no subsystems; reactions are grouped by the subsystem or pathway that their identifiers have in BiGG, VMH, KEGG or MetaCyc, so a group may be only a fragment of its pathway.

1. AMP,sulfite:acceptor oxidoreductase (adenosine-5'-phosphosulfate-forming) (rxn11934_c0), EC 1.8.99.2
   APS + FADH2 => FAD + AMP + 2 H+ + Sulfite  (cytosol)
   Genes: RPIC_RS20260 and RPIC_RS20265

2. hydrogen-sulfide:NADP+ oxidoreductase (rxn00623_c0), EC 1.8.1.2, 1.8.2.2
   3 H2O + 3 NADP + H2S <=> 3 NADPH + 3 H+ + Sulfite  (cytosol)
   Genes: RPIC_RS13245

3. AMP,sulfite:thioredoxin-disulfide oxidoreductase(adenosine-5'-phosphosulfate-forming) (rxn05256_c0), EC 1.8.4.10
   APS + trdrd => AMP + H+ + Sulfite + trdox  (cytosol)
   Genes: RPIC_RS13235

4. adenosine 3',5'-bisphosphate,sulfite:oxidized-thioredoxin oxidoreductase (3'-phosphoadenosine-5'-phosphosulfate -forming) (rxn05239_c0), EC 1.8.4.8
   3-phosphoadenylylsulfate + trdrd => Adenosine 3-5-bisphosphate + H+ + Sulfite + trdox  (cytosol)
   Genes: RPIC_RS13235

5. FMNH2-dependent monooxygenase (methanesulfonate) (rxn08468_c0), EC 1.14.14.34
   O2 + FMNH2 + methanesulfonate => H2O + FMN + Formaldehyde + H+ + Sulfite  (cytosol)
   Genes: RPIC_RS22060 and RPIC_RS06035

Genes: RPIC_RS20260, RPIC_RS20265, RPIC_RS13235, RPIC_RS22060, RPIC_RS06035, RPIC_RS13245